E3R18 (sirno/niche_expansion_data): Nitrogen metabolism
Organism: an organism or community that the file does not name
7 reactions and 7 genes.
The model file names no subsystems; reactions are grouped by the subsystem or pathway that their identifiers have in BiGG, VMH, KEGG or MetaCyc, so a group may be only a fragment of its pathway.

1. Allantoinase (ALLTN), EC 3.5.2.5
   Allantoin + H2O => Allantoate + H+  (cytosol)
   Genes: SEED_fig_6666666_289138_peg_173

2. GLYCL 2 (GLYCL_2), EC 2.1.2.10
   CO2 + 5,10-Methylenetetrahydrofolate + Nicotinamide adenine dinucleotide - reduced + Ammonium => Glycine + Nicotinamide adenine dinucleotide + 5,6,7,8-Tetrahydrofolate  (cytosol)
   Genes: SEED_fig_6666666_289138_peg_1537

3. Carboxylic acid dissociation (H2CO3D)
   CO2 + H2O <=> Carbonic acid  (cytosol)
   Genes: SEED_fig_6666666_289138_peg_4072 or SEED_fig_6666666_289138_peg_573

4. Ferredoxin-nitrate reductase (NAR_syn), EC 1.7.7.2
   2 H+ + Nitrate + 2 Reduced ferredoxin => H2O + Nitrite + 2 Oxidized ferredoxin  (cytosol)
   Genes: SEED_fig_6666666_289138_peg_717

5. Nitrite Reductase (Ubiquinole-8, periplasm) (NTRIR3pp)
   3 Ubiquinol-8 [cytosol] + 2 H+ [periplasm] + Nitrite [periplasm] => 3 Ubiquinone-8 [cytosol] + 2 H2O [periplasm] + Ammonium [periplasm]
   Genes: SEED_fig_6666666_289138_peg_331

6. Nitrite Reductase (Menaquinole-8, periplasm) (NTRIR4pp)
   3 Menaquinol 8 [cytosol] + 2 H+ [periplasm] + Nitrite [periplasm] => 3 Menaquinone 8 [cytosol] + 2 H2O [periplasm] + Ammonium [periplasm]
   Genes: SEED_fig_6666666_289138_peg_331 or SEED_fig_6666666_289138_peg_332

7. Ureidoglycolate hydrolase (UGLYCH), EC 3.5.3.19
   2 H+ + H2O + (-)-Ureidoglycolate => CO2 + Glyoxylate + 2 Ammonium  (cytosol)